A KEGG organism pathway
Organism: Xanthomonas citri subsp. citri UI6 (Prokaryotes > Bacteria > other Gammaproteobacteria > Xanthomonas)
Projected from a reference pathway through KEGG orthologs, so not all of it need apply to this organism.

Reactions
- L-Glutamate => 2-Oxoglutarate. L-Glutamate + NAD+ + H2O <=> 2-Oxoglutarate + Ammonia + NADH + H+ (R00243, EC 1.4.1.2). Catalysed by glutamate dehydrogenase: J158_02661.
- Taurine => 5-L-Glutamyl-taurine. (5-L-Glutamyl)-peptide + Taurine <=> Peptide + 5-L-Glutamyl-taurine (R01687, EC 2.3.2.2). Catalysed by gamma-glutamyltranspeptidase / glutathione hydrolase: J158_02688, J158_03613.

Name of this pathway: Taurine and hypotaurine metabolism - Xanthomonas citri subsp. citri UI6
KEGG pathway xcj00430
Class: Metabolism > Metabolism of other amino acids
